AGORA2 Staphylococcus aureus A9299: Pyruvate metabolism
Organism: Staphylococcus aureus A9299
22 reactions and 26 genes.

reaction | equation | compartment | EC | gene rule | PMID
aldehyde dehydrogenase (aminoacetaldehyde, nad[c]) | Aminoacetaldehyde + Water + Nicotinamide adenine dinucleotide <-> Glycine + 2 proton + Nicotinamide adenine dinucleotide - reduced | cytosol | 1.2.1.3 | SAKG_RS06495 or SAKG_RS07810 | -
acetoin dehydrogenase | (R)-Acetoin + Nicotinamide adenine dinucleotide -> Diacetyl + proton + Nicotinamide adenine dinucleotide - reduced | cytosol | 1.1.1.5 | SAKG_RS14045 | -
2-Oxogluterate synthase | Carbon dioxide + Nicotinamide adenine dinucleotide - reduced + Succinyl-CoA -> 2-Oxoglutarate + Coenzyme A + Nicotinamide adenine dinucleotide | cytosol | 1.2.4.2, 1.8.1.4, 2.3.1.61 | SAKG_RS08375 or SAKG_RS08380 | -
alcohol dehydrogenase (glycerol) | D-Glyceraldehyde + proton + Nicotinamide adenine dinucleotide - reduced <-> Glycerol + Nicotinamide adenine dinucleotide | cytosol | 1.1.1.1 | SAKG_RS10430 or SAKG_RS14645 | -
Dihydroxyacetone phosphotransferase | glycerone + Phosphoenolpyruvate -> Dihydroxyacetone phosphate + Pyruvate | cytosol | 2.7.1.121 | SAKG_RS07375 or SAKG_RS07375 or SAKG_RS07380 or SAKG_RS07385 | -
D-Lactate Dehydrogenase | D-lactate + Nicotinamide adenine dinucleotide <-> proton + Nicotinamide adenine dinucleotide - reduced + Pyruvate | cytosol | 1.1.1.28 | SAKG_RS05555 or SAKG_RS05375 | -
pyruvate formate lyase | Coenzyme A + Pyruvate -> Acetyl-CoA + Formate | cytosol | 2.3.1.54 | SAKG_RS15020 or SAKG_RS15025 | -
acetaldehyde dehydrogenase (acetylating) | Acetaldehyde + Coenzyme A + Nicotinamide adenine dinucleotide <-> Acetyl-CoA + proton + Nicotinamide adenine dinucleotide - reduced | cytosol | 1.2.1.10 | SAKG_RS14645 | -
Acetyl-CoA:carbon-dioxide ligase (ADP-forming) | Acetyl-CoA + Carboxybiotin-carboxyl-carrier protein -> Holocarboxylase (biotin covalent bound to Lys residue of apoC) + Malonyl-CoA | cytosol | 6.4.1.2 | SAKG_RS12325 and SAKG_RS12320 | -
phosphotransacetylase | Acetyl-CoA + hydrogenphosphate <-> Acetyl phosphate + Coenzyme A | cytosol | 2.3.1.8 | SAKG_RS10515 | -
acetate kinase | Acetate + ATP <-> Acetyl phosphate + ADP | cytosol | 2.7.2.1 | SAKG_RS12375 | -
acylphosphatase (2) | Acetyl phosphate + Water -> Acetate + proton + hydrogenphosphate | cytosol | 3.6.1.7 | SAKG_RS08415 | -
pyruvate oxidase | Water + Pyruvate + Ubiquinone-8 -> Acetate + Carbon dioxide + Ubiquinol-8 | cytosol | 1.2.2.2 | SAKG_RS05450 or SAKG_RS05450 | -
pyruvate decarboxylase | proton + Pyruvate -> Acetaldehyde + Carbon dioxide | cytosol | 4.1.1.1 | SAKG_RS14840 | -
Hydroxyacylglutathione Hydrolase | Water + (R)-S-lactoylglutathionate(1-) -> Reduced glutathione + proton + D-lactate | cytosol | 3.1.2.6 | SAKG_RS11375 | -
D-Lactate dehydrogenase irreversible | 2 Ferricytochrome c + D-lactate -> 2 Ferrocytochrome C + 2 proton + Pyruvate | cytosol | 1.1.2.4, 1.1.2.5 | SAKG_RS05375 or SAKG_RS05555 | -
D-lactate dehydrogenase | D-lactate + Ubiquinone-8 -> Pyruvate + Ubiquinol-8 | cytosol | 1.1.2.4 | SAKG_RS05375 or SAKG_RS05555 | -
Lactaldehyde Dehydrogenase | Water + (S)-lactaldehyde + Nicotinamide adenine dinucleotide -> 2 proton + L-lactate + Nicotinamide adenine dinucleotide - reduced | cytosol | 1.2.1.22 | SAKG_RS14740 | -
L-Lactate dehydrogenase, irreversible | 2 Ferricytochrome c + L-lactate -> 2 Ferrocytochrome C + 2 proton + Pyruvate | cytosol | - | SAKG_RS15095 or SAKG_RS05205 | -
L-Lactate dehydrogenase (ubiquinone) | L-lactate + Ubiquinone-8 -> Pyruvate + Ubiquinol-8 | cytosol | 1.1.2.3 | SAKG_RS05205 or SAKG_RS15095 | -
L-Lactate dehydrogenase (menaquinone) | L-lactate + Menaquinone 8 -> Menaquinol 8 + Pyruvate | cytosol | 1.1.2.3 | SAKG_RS05205 or SAKG_RS15095 | -
Malic Enzyme (NADP) | L-malate + Nicotinamide adenine dinucleotide phosphate -> Carbon dioxide + Nicotinamide adenine dinucleotide phosphate - reduced + Pyruvate | cytosol | 1.1.1.40 | SAKG_RS12330 | -

Genes: SAKG_RS06495, SAKG_RS07810, SAKG_RS14645, SAKG_RS12325, SAKG_RS12320, SAKG_RS12375, SAKG_RS14045, SAKG_RS08415, SAKG_RS08375, SAKG_RS08380, SAKG_RS10430, SAKG_RS07375, SAKG_RS07380, SAKG_RS07385, SAKG_RS05375, SAKG_RS05555, SAKG_RS11375, SAKG_RS14740, SAKG_RS15095, SAKG_RS05205, SAKG_RS12330, SAKG_RS15020, SAKG_RS15025, SAKG_RS05450, SAKG_RS10515, SAKG_RS14840